Pentose Phosphate Pathway in Escherichia coli str. K-12 substr. MG1655
Subsystem of REL (aakashsur/AG3C), a genome-scale metabolic model of Escherichia coli str. K-12 substr. MG1655. It holds 10 reactions and 13 genes.

- D-Glucose 6-phosphate + NADP+ <=> H+ + NADPH + 6-phospho-D-glucono-1,5-lactone in the cytosol. glucose 6-phosphate dehydrogenase (EC 1.1.1.363, 1.1.1.49), encoded by zwf.
- 6-phospho-D-glucono-1,5-lactone + H2O => 6-Phospho-D-gluconate + H+ in the cytosol. _6-phosphogluconolactonase (EC 3.1.1.31), encoded by pgl.
- 6-Phospho-D-gluconate => H2O + 2-Dehydro-3-deoxy-D-gluconate 6-phosphate in the cytosol. _6-phosphogluconate dehydratase (EC 4.2.1.12), encoded by edd.
- 2-Dehydro-3-deoxy-D-gluconate 6-phosphate => Pyruvate + Glyceraldehyde 3-phosphate in the cytosol. _2-dehydro-3-deoxy-phosphogluconate aldolase (EC 4.1.2.14, 4.1.2.55), encoded by eda.
- Sedoheptulose 7-phosphate + Glyceraldehyde 3-phosphate <=> D-Fructose 6-phosphate + D-Erythrose 4-phosphate in the cytosol. transaldolase (EC 2.2.1.2), encoded by (talB) or (talA).
- D-Erythrose 4-phosphate + D-Xylulose 5-phosphate <=> D-Fructose 6-phosphate + Glyceraldehyde 3-phosphate in the cytosol. transketolase (EC 2.2.1.1), encoded by (tktB) or (tktA).
- alpha-D-Ribose 5-phosphate + D-Xylulose 5-phosphate <=> Sedoheptulose 7-phosphate + Glyceraldehyde 3-phosphate in the cytosol. transketolase (EC 2.2.1.1), encoded by (tktA) or (tktB).
- 6-Phospho-D-gluconate + NADP+ => NADPH + CO2 + D-Ribulose 5-phosphate in the cytosol. phosphogluconate dehydrogenase (EC 1.1.1.351, 1.1.1.44), encoded by gnd.
- D-Ribulose 5-phosphate <=> D-Xylulose 5-phosphate in the cytosol. ribulose 5-phosphate 3-epimerase (EC 5.1.3.1), encoded by (rpe) or (sgcE).
- alpha-D-Ribose 5-phosphate <=> D-Ribulose 5-phosphate in the cytosol. ribose-5-phosphate isomerase (EC 5.3.1.6), encoded by (rpiA) or (rpiB).